Flagellar assembly - Roseateles sp. MS654
KEGG pathway roj02040
Organism: Roseateles sp. MS654 (Prokaryotes > Bacteria > Betaproteobacteria > Roseateles)
Projected from a reference pathway through KEGG orthologs, so not all of it need apply to this organism.
Only part of this genome's gene assignments is listed here.
Class: Cellular Processes > Cell motility

## Genes
flgB (ACO228_10985): flagellar basal-body rod protein FlgB [K02387]
flgC (ACO228_10990): flagellar basal-body rod protein FlgC [K02388]
flgG (ACO228_11010): flagellar basal-body rod protein FlgG [K02392]
flgK (ACO228_11030): flagellar hook-associated protein 1 [K02396]
flgM (ACO228_10975): negative regulator of flagellin synthesis FlgM [K02398]
flhA (ACO228_11115): flagellar biosynthesis protein FlhA [K02400]
ACO228_11120: EscU/YscU/HrcU family type III secretion system export apparatus switch protein [K02401]
fliD (ACO228_05285): flagellar hook-associated protein 2 [K02407]
fliD (ACO228_11195): flagellar hook-associated protein 2 [K02407]
fliE (ACO228_11215): flagellar hook-basal body complex protein FliE [K02408]
fliF (ACO228_11220): flagellar M-ring protein FliF [K02409]
fliI (ACO228_11235): flagellum-specific ATP synthase [K02412; EC 7.4.2.8]
fliM (ACO228_11255): flagellar motor switch protein FliM [K02416]
fliP (ACO228_11270): flagellar biosynthesis protein FliP [K02419]
motA (ACO228_11140): chemotaxis protein MotA [K02556]
rpoD (ACO228_10130): RNA polymerase primary sigma factor [K03086]
